Drug metabolism - other enzymes in Chlamydia pneumoniae
Subsystem of 83558.19 (emmamglass/PATHGENN), a genome-scale metabolic model of Chlamydia pneumoniae. It holds 4 reactions and 6 genes.
The model file names no subsystems; reactions are grouped by the subsystem or pathway that their identifiers have in BiGG, VMH, KEGG or MetaCyc, so a group may be only a fragment of its pathway.
Identifiers like bbd:Belba_1216 are KEGG genes, often of other species, which seem to stand in for this genome's matching genes.

1. 6-thioinosine 5'-monophosphate:NAD+ oxidoreductase, EC 1.1.1.205
   6-Thioinosine 5'-monophosphate + H2O + NAD <=> 6-Thioxanthine 5'-monophosphate + NADH + H+  (cytosol)
   Genes: bbd:Belba_1216 or haxi:HAALTHF_52190n or cpj:guaB

2. 6-Thioxanthine 5'-Monophosphate:L-Glutamine Amido-Ligase (Amp-Forming), EC 6.3.5.2
   H2O + ATP + L-Glutamine + 6-Thioxanthine 5'-monophosphate <=> 6-Thioguanosine monophosphate + PPi + AMP + L-Glutamate + 3 H+  (cytosol)
   Genes: cpn:CPn0171

3. 5'-deoxy-5-fluorocytidine aminohydrolase, EC 3.5.4.5
   5'-Deoxy-5-fluorocytidine + H2O + H+ <=> Doxifluridine + NH3  (cytosol)
   Genes: dau:Daud_2046

4. ATP:5-fluorouridine 5'-phosphotransferase, EC 2.7.1.48
   5-Fluorouridine + ATP <=> 5-Fluorouridine monophosphate + ADP + H+  (cytosol)
   Genes: cpn:CPn0735

Genes: bbd:Belba_1216, haxi:HAALTHF_52190n, cpj:guaB, dau:Daud_2046, cpn:CPn0735, cpn:CPn0171